Cysteine and methionine metabolism in Lactiplantibacillus plantarum
Subsystem of Lactobacillus plantarum strain LZ95 (Tjmoutinho/Lactobacillus), a genome-scale metabolic model of Lactiplantibacillus plantarum. It holds 18 reactions and 19 genes.
The model file names no subsystems; reactions are grouped by the subsystem or pathway that their identifiers have in BiGG, VMH, KEGG or MetaCyc, so a group may be only a fragment of its pathway.

reaction | equation | compartment | EC | gene rule | PMID
acetyl-CoA:L-serine O-acetyltransferase | Acetyl-CoA + L-Serine -> CoA + O-Acetyl-L-serine | cytosol | 2.3.1.30 | 1590_._175_._peg_._220 | -
Methylthioadenosine methylthioribohydrolase | H2O + 5-Methylthioadenosine <-> Adenine + 5-Methylthio-D-ribose | cytosol | 3.2.2.16, 3.2.2.9 | 1590_._175_._peg_._1512 and 1590_._175_._peg_._1512 | -
S-Adenosyl-L-homocysteine homocysteinylribohydrolase | H2O + S-Adenosyl-homocysteine <-> Adenine + S-Ribosylhomocysteine | cytosol | 3.2.2.9 | 1590_._175_._peg_._1512 and 1590_._175_._peg_._1512 | -
L-Cysteine hydrogen-sulfide-lyase (deaminating; pyruvate-forming) | H2O + L-Cysteine -> NH3 + Pyruvate + H+ + H2S | cytosol | 4.1.99.1, 4.4.1.1, 4.4.1.28 | 1590_._175_._peg_._221 | -
O4-succinyl-L-homoserine:hydrogen sulfide S-(3-amino-3-carboxypropyl)transferase | H2S + O-Succinyl-L-homoserine -> Succinate + Homocysteine | cytosol | 2.5.1.-, 2.5.1.48 | 1590_._175_._peg_._1137 | -
S-Adenosyl-L-methionine:L-homocysteine S-methyltransferase | S-Adenosyl-L-methionine + Homocysteine -> S-Adenosyl-homocysteine + L-Methionine + H+ | cytosol | 2.1.1.10 | 1590_._175_._peg_._2233 | -
S-Adenosyl-L-homocysteine hydrolase | H2O + S-Adenosyl-homocysteine <-> Homocysteine + Adenosine | cytosol | 3.3.1.1 | 1590_._175_._peg_._3235 or 1590_._175_._peg_._1956 | -
5-Methyltetrahydropteroyltri-L-glutamate:L-homocysteine S-methyltransferase | Homocysteine + 5-Methyltetrahydropteroyltri-L-glutamate <-> L-Methionine + Tetrahydropteroyltri-L-glutamate | cytosol | 2.1.1.14 | 1590_._175_._peg_._1783 or 1590_._175_._peg_._2180 | -
ATP:L-methionine S-adenosyltransferase | H2O + ATP + L-Methionine -> Phosphate + PPi + S-Adenosyl-L-methionine + H+ | cytosol | 2.5.1.6 | 1590_._175_._peg_._2230 | -
2-keto-4-methylthiobutyrate transamination | L-Glutamate + 4-methylthio 2-oxobutyrate <-> 2-Oxoglutarate + L-Methionine | cytosol | 2.6.1.5, 2.6.1.57 | 1590_._175_._peg_._301 | -
5-Methyltetrahydrofolate:L-homocysteine S-methyltransferase | Homocysteine + 5-Methyltetrahydrofolate -> L-Methionine + Tetrahydrofolate | cytosol | 2.1.1.13 | - | -
O-acetyl-L-homoserine:hydrogen sulfide S-(3-amino-3-carboxypropyl)transferase | H2S + O-Acetyl-L-homoserine -> Acetate + Homocysteine | cytosol | 2.5.1.49, 4.2.99.10 | 1590_._175_._peg_._1137 | -
O-Acetyl-L-homoserine succinate-lyase (adding cysteine) | L-Cysteine + O-Acetyl-L-homoserine <-> Acetate + H+ + Cystathionine | cytosol | 2.5.1.48 | 1590_._175_._peg_._1062 | -
Acetyl-CoA:L-homoserine O-acetyltransferase | Acetyl-CoA + L-Homoserine -> CoA + O-Acetyl-L-homoserine | cytosol | 2.3.1.31 | 1590_._175_._peg_._452 | -
O-acetyl-L-homoserine acetate-lyase (L-homocysteine forming) | H2S2O3 + O-Acetyl-L-homoserine + trdrd -> Acetate + H+ + Sulfite + Homocysteine + trdox | cytosol | - | 1590_._175_._peg_._1137 | -
3-Mercaptolactate:NAD+ oxidoreductase | NAD + 3-Mercaptolactate <-> NADH + H+ + Mercaptopyruvate | cytosol | 1.1.1.27 | 1590_._175_._peg_._1355 or 1590_._175_._peg_._2275 or 1590_._175_._peg_._2412 or 1590_._175_._peg_._311 or 1590_._175_._peg_._461 | -
Succinyl-CoA:L-homoserine O-succinyltransferase | Succinyl-CoA + L-Homoserine -> CoA + O-Succinyl-L-homoserine | cytosol | 2.3.1.46 | 1590_._175_._peg_._1136 | -
O-Succinyl-L-homoserine succinate-lyase (deaminating; 2-oxobutanoate-forming) | H2O + O-Succinyl-L-homoserine -> NH3 + Succinate + H+ + 2-Oxobutyrate | cytosol | 2.5.1.48, 4.3.1.- | 1590_._175_._peg_._1062 | -

Genes: 1590_._175_._peg_._220, 1590_._175_._peg_._1512, 1590_._175_._peg_._2233, 1590_._175_._peg_._1137, 1590_._175_._peg_._1783, 1590_._175_._peg_._2180, 1590_._175_._peg_._221, 1590_._175_._peg_._2230, 1590_._175_._peg_._1062, 1590_._175_._peg_._452, 1590_._175_._peg_._1355, 1590_._175_._peg_._2275, 1590_._175_._peg_._2412, 1590_._175_._peg_._311, 1590_._175_._peg_._461, 1590_._175_._peg_._301, 1590_._175_._peg_._3235, 1590_._175_._peg_._1956, 1590_._175_._peg_._1136